Fructose and mannose metabolism in Chroococcidiopsis thermalis PCC 7203
Subsystem of KBase model GCF_000317125.1, a genome-scale metabolic model of Chroococcidiopsis thermalis PCC 7203. It holds 8 reactions and 13 genes.
The model file names no subsystems; reactions are grouped by the subsystem or pathway that their identifiers have in BiGG, VMH, KEGG or MetaCyc, so a group may be only a fragment of its pathway.

1. D-Fructose 1-phosphate D-glyceraldehyde-3-phosphate-lyase (rxn01870_c0), EC 4.1.2.13
   D-fructose-1-phosphate <=> Glycerone-phosphate + D-Glyceraldehyde  (cytosol)
   Genes: CHRO_RS23865 and CHRO_RS26695

2. D-Glucitol:NAD+ 2-oxidoreductase (rxn00634_c0), EC 1.1.1.124, 1.1.1.138, 1.1.1.14
   NAD + Sorbitol <=> NADH + H+ + D-Fructose  (cytosol)
   Genes: CHRO_RS09390 and CHRO_RS14045

3. D-Mannitol:NAD+ 2-oxidoreductase (rxn00629_c0), EC 1.1.1.11, 1.1.1.124, 1.1.1.138
   NAD + D-Mannitol <=> NADH + H+ + D-Fructose  (cytosol)
   Genes: CHRO_RS23180

4. D-Mannose 6-phosphate 1,6-phosphomutase (rxn01329_c0), EC 5.4.2.8
   D-mannose-6-phosphate <=> D-Mannose1-phosphate  (cytosol)
   Genes: CHRO_RS16525

5. GTP:alpha-D-mannose-1-phosphate guanylyltransferase (rxn00641_c0), EC 2.7.7.13
   GTP + D-Mannose1-phosphate <=> PPi + GDP-mannose  (cytosol)
   Genes: CHRO_RS16525 and CHRO_RS14600

6. GDP-mannose 4,6-hydro-lyase (GDP-4-dehydro-6-deoxy-D-mannose-forming) (rxn00642_c0), EC 4.2.1.47
   GDP-mannose => H2O + GDP-4-dehydro-D-rhamnose  (cytosol)
   Genes: CHRO_RS12080 and CHRO_RS15100 and CHRO_RS11245 and CHRO_RS22655

7. GDP-D-mannose:NAD+ 6-oxidoreductase (rxn00638_c0), EC 1.1.1.132
   H2O + 2 NAD + GDP-mannose <=> 2 NADH + 3 H+ + GDP-D-mannuronate  (cytosol)
   Genes: CHRO_RS03555

8. GDP:D-mannose-1-phosphate guanylyltransferase (rxn00640_c0), EC 2.7.7.22
   GDP + D-Mannose1-phosphate <=> Phosphate + GDP-mannose  (cytosol)
   Genes: CHRO_RS21775

Genes: CHRO_RS12080, CHRO_RS15100, CHRO_RS11245, CHRO_RS22655, CHRO_RS16525, CHRO_RS14600, CHRO_RS03555, CHRO_RS23865, CHRO_RS26695, CHRO_RS21775, CHRO_RS09390, CHRO_RS14045, CHRO_RS23180